# De Novo Triacylglycerol Biosynthesis TG(22:0/a-21:0/i-14:0) (SMP0106258, PW107299)

Organism: Rattus norvegicus
Category: Metabolic

## Description
A triglyceride (TG, triacylglycerol, TAG, or triacylglyceride) is an ester derived from glycerol and three fatty acids. Triglycerides are the main constituents of body fat in humans and other animals, as well as vegetable fat. They are also present in the blood to enable the bidirectional transference of adipose fat and blood glucose from the liver, and are a major component of human skin oils (Wikipedia). De novo biosynthesis of triglycerides is also known as the phosphatidic acid pathway, and it is mainly associated with the liver and adipose tissue. All membrane-localized enzymes are coloured dark green in the image. First, dihydroxyacetone phosphate (or glycerone phosphate) from glycolysis is used by the cytosolic enzyme glycerol-3-phosphate dehydrogenase [NAD(+)] to synthesize sn-glycerol 3-phosphate. Second, the mitochondrial outer membrane enzyme glycerol-3-phosphate acyltransferase esterifies an acyl-group to the sn-1 position of sn-glycerol 3-phosphate to form 1-acyl-sn-glycerol 3-phosphate (lysophosphatidic acid or LPA). The next three steps are localized to the endoplasmic reticulum membrane. The enzyme 1-acyl-sn-glycerol-3-phosphate acyltransferase converts LPA into phosphatidic acid (1,2-diacyl-sn-glycerol 3-phosphate) by esterifying an acyl-group to the sn-2 position of the glycerol backbone. Next, magnesium-dependent phosphatidate phosphatase catalyzes the conversion of phosphatidic acid into diacylglycerol. Last, the enzyme diacylglycerol O-acyltransferase synthesizes triacylglycerol from diacylglycerol and a fatty acyl-CoA.

## Proteins
Glycerol-3-phosphate dehydrogenase [NAD(+)] (Gpd1l, D3ZAP9); Glycerol-3-phosphate acyltransferase 2, mitochondrial (Gpat2, D3ZI76); 1-acylglycerol-3-phosphate O-acyltransferase 1; Lipin 2; Diacylglycerol O-acyltransferase 1 (Dgat1, Q9ERM3)

## Metabolites
Anteisoheneicosanoyl-CoA; Coenzyme A; DG(22:0/a-21:0/0:0); Dihydroxyacetone phosphate; Docosanoyl-CoA; Glycerol 3-phosphate; Hydrogen Ion; Isotetradecanoyl-CoA; LPA(22:0/0:0); NAD; NADH; PA(22:0/a-21:0); Phosphate; TG(22:0/a-21:0/i-14:0); Water

## Reactions and transport
1. NADH + Dihydroxyacetone phosphate + Hydrogen Ion => NAD + Glycerol 3-phosphate; enzyme: Glycerol-3-phosphate dehydrogenase [NAD(+)], cytoplasmic (Gpd1l)
2. Docosanoyl-CoA + Glycerol 3-phosphate => Coenzyme A + LPA(22:0/0:0); enzyme: Glycerol-3-phosphate acyltransferase 2, mitochondrial (Gpat2)
3. Transport: LPA(22:0/0:0) [Mitochondrial Outer Membrane] => LPA(22:0/0:0) [Endoplasmic Reticulum Membrane]
4. Anteisoheneicosanoyl-CoA + LPA(22:0/0:0) => Coenzyme A + PA(22:0/a-21:0); enzyme: 1-acylglycerol-3-phosphate O-acyltransferase 1
5. Water + PA(22:0/a-21:0) => DG(22:0/a-21:0/0:0) + Phosphate; enzyme: Lipin 2
6. DG(22:0/a-21:0/0:0) + Isotetradecanoyl-CoA => Coenzyme A + TG(22:0/a-21:0/i-14:0); enzyme: Diacylglycerol O-acyltransferase (Dgat1)

## Linked pathways
Glycolysis via Dihydroxyacetone phosphate